One subsystem of GCA_013009555.1 (dienerlab/2026_strain_course), a genome-scale metabolic model of an organism or community that the file does not name: 3 reactions and 3 genes.

reaction | equation | compartment | EC | gene rule | PMID
acetyl-CoA:phosphate acetyltransferase | Phosphate + Acetyl-CoA <-> CoA + Acetylphosphate | cytosol | 2.3.1.8 | CP046176_1_3751 | -
ATP:acetate phosphotransferase | ATP + Acetate <-> ADP + Acetylphosphate | cytosol | 2.7.2.1 | CP046176_1_1664 or CP046176_1_3752 | -
ATP:propanoate phosphotransferase | ATP + Propionate <-> ADP + Propionyl phosphate | cytosol | 2.7.2.15, 2.7.2.1 | CP046176_1_1664 or CP046176_1_3752 | -

Subsystem: acetate and ATP formation from acetyl-CoA I